Transport reactions in Homo sapiens (part 12 of 22)
Subsystem of blankName (saracardoso/Metabolic_Models), a genome-scale metabolic model of Homo sapiens. It holds 4034 reactions and 586 genes.

- HMG-CoA [cytosol] <=> HMG-CoA [mitochondria]. MAR01572, no gene assigned. MetaNetX MNXR100661.
- 5beta-cholestan-3alpha,7alpha,12alpha-triol [cytosol] <=> 5beta-cholestan-3alpha,7alpha,12alpha-triol [mitochondria]. MAR01602, no gene assigned. PMID 12543708. MetaNetX MNXR105242, MNXR125293.
- cholesterol-STAR [cytosol] => cholesterol-STAR [mitochondria]. MAR01925, no gene assigned. Closed in the default model.
- isocaproic-aldehyde [mitochondria] => isocaproic-aldehyde [cytosol]. MAR01930, no gene assigned. MetaNetX MNXR125315.
- isocaproic-aldehyde [cytosol] <=> isocaproic-aldehyde [extracellular]. MAR08100, no gene assigned. MetaNetX MNXR95036.
- pregnenolone [cytosol] <=> pregnenolone [mitochondria]. MAR01936, no gene assigned. MetaNetX MNXR103167.
- 11-deoxycortisol [cytosol] => 11-deoxycortisol [mitochondria]. MAR01994, no gene assigned. PMID 15583024. MetaNetX MNXR125313. Closed in the default model.
- cortisol [cytosol] <=> cortisol [mitochondria]. MAR01997, no gene assigned. MetaNetX MNXR125314.
- 11-deoxycorticosterone [cytosol] => 11-deoxycorticosterone [mitochondria]. MAR02008, no gene assigned. PMID 15583024. MetaNetX MNXR125312.
- aldosterone [mitochondria] => aldosterone [cytosol]. MAR02012, no gene assigned.
- aldosterone [cytosol] <=> aldosterone [extracellular]. MAR02013, no gene assigned.
- estrone-2,3-quinone [cytosol] <=> estrone-2,3-quinone [mitochondria]. MAR02065, no gene assigned.
- estrone-3,4-quinone [cytosol] <=> estrone-3,4-quinone [mitochondria]. MAR02080, no gene assigned.
- 17beta-estradiol-3,4-quinone [cytosol] + H+ [inner mitochondria] => 17beta-estradiol-3,4-quinone [mitochondria] + H+ [mitochondria]. MAR02094, no gene assigned.
- 17beta-estradiol-2,3-quinone [cytosol] <=> 17beta-estradiol-2,3-quinone [mitochondria]. MAR02105, no gene assigned.
- 2-methyl-3-oxopropanoate [cytosol] => 2-methyl-3-oxopropanoate [mitochondria]. MAR03762, no gene assigned. Closed in the default model.
- methylmalonate [cytosol] <=> methylmalonate [mitochondria]. MAR03789, no gene assigned.
- L-glutamate 5-semialdehyde [cytosol] => L-glutamate 5-semialdehyde [mitochondria]. MAR03818, no gene assigned. Closed in the default model.
- H2O2 [cytosol] => H2O2 [mitochondria]. MAR03946, no gene assigned. MetaNetX MNXR98640. Closed in the default model.
- aminoacetone [mitochondria] => aminoacetone [cytosol]. MAR03954, no gene assigned. MetaNetX MNXR95150.
- aminoacetone [extracellular] <=> aminoacetone [cytosol]. Assumed Passive Diffusion into Extracellular Space, no gene assigned.
- thiamin-PP [cytosol] + H+ [inner mitochondria] => H+ [mitochondria] + thiamin-PP [mitochondria]. MAR04205, no gene assigned. Closed in the default model.
- nicotinamide D-ribonucleotide [cytosol] => nicotinamide D-ribonucleotide [mitochondria]. MAR04266, no gene assigned. Closed in the default model.
- phenylacetaldehyde [cytosol] + H+ [inner mitochondria] => H+ [mitochondria] + phenylacetaldehyde [mitochondria]. MAR04684, no gene assigned. Closed in the default model.
- pantetheine [cytosol] <=> pantetheine [mitochondria]. MAR04720, no gene assigned. MetaNetX MNXR105410.
- N-pantothenoylcysteine [cytosol] <=> N-pantothenoylcysteine [mitochondria]. MAR04729, no gene assigned. MetaNetX MNXR105422.
- 2-aminoadipate 6-semialdehyde [cytosol] + L-2-aminoadipate [mitochondria] => 2-aminoadipate 6-semialdehyde [mitochondria] + L-2-aminoadipate [cytosol]. MAR04738, no gene assigned. MetaNetX MNXR106331. Closed in the default model.
- protoporphyrinogen IX [cytosol] => protoporphyrinogen IX [mitochondria]. MAR04754, encoded by ABCB6. MetaNetX MNXR103127. Closed in the default model.
- protoporphyrin [cytosol] => protoporphyrin [mitochondria]. MAR04756, encoded by ABCB6. Closed in the default model.
- heme [cytosol] <=> heme [mitochondria]. MAR04760, encoded by ABCB6. PMID 17785948. MetaNetX MNXR102625.
- GDP [cytosol] + GTP [mitochondria] <=> GDP [mitochondria] + GTP [cytosol]. MAR04843, encoded by ALDH3A1 or ALDH3B2 or ALDH1A3. PMID 11078702. MetaNetX MNXR105390.
- dUMP [mitochondria] => dUMP [cytosol]. MAR04850, no gene assigned. PMID 12657464, 14519855, 16194150. MetaNetX MNXR97813. Closed in the default model.
- dUMP [cytosol] <=> dUMP [nucleus]. MAR07859, no gene assigned. MetaNetX MNXR97813.
- malonate [cytosol] + Pi [mitochondria] => malonate [mitochondria] + Pi [cytosol]. MAR04870, encoded by SLC25A10. PMID 14598172, 10585886, 4424886, 4441366, 5099217, 8329439. MetaNetX MNXR105397.
- NH3 [cytosol] <=> NH3 [mitochondria]. MAR04874, no gene assigned. PMID 3888072. MetaNetX MNXR101950.
- H2O [cytosol] => H2O [mitochondria]. MAR04888, encoded by AQP8. PMID 3888072, 4684694. Rhea 29670, 29667; MetaNetX MNXR98641. Closed in the default model.
- O2 [cytosol] <=> O2 [mitochondria]. MAR04898, no gene assigned. MetaNetX MNXR102090.
- ATP [cytosol] + Pi [mitochondria] => ATP [mitochondria] + Pi [cytosol]. MAR04905, no gene assigned. PMID 8132483. MetaNetX MNXR105401. Closed in the default model.
- CoA [cytosol] <=> CoA [mitochondria]. MAR04914, encoded by SLC25A16 or SLC25A42. PMID 14598172, 19429682. MetaNetX MNXR96815.
- CO2 [cytosol] <=> CO2 [mitochondria]. MAR04922, no gene assigned. PMID 3888072, 911815. MetaNetX MNXR96810.
- urea [cytosol] <=> urea [mitochondria]. MAR04951, encoded by AQP9. PMID 10505683, 10747366, 11546670, 12571750, 12856182, 8514890, 9124577. Rhea 32802, 32799; MetaNetX MNXR105156.
- thymine [cytosol] => thymine [mitochondria]. MAR04979, no gene assigned. PMID 12838422, 168203, 3728675, 8438778, 12006583, 14747464, 16595656, 17187757, 17279066, 6778226, 7479738, 7419607, 1260500. MetaNetX MNXR104853. Closed in the default model.
- dGMP [mitochondria] => dGMP [cytosol]. MAR04998, no gene assigned. MetaNetX MNXR97322. Closed in the default model.
- dihydrothymine [mitochondria] => dihydrothymine [cytosol]. MAR05014, no gene assigned. PMID 1260500. MetaNetX MNXR105411. Closed in the default model.
- dihydrothymine [cytosol] + Na+ [cytosol] => Na+ [extracellular] + dihydrothymine [extracellular]. Transport of 5, 6-Dihydrothymine, Sodium Symport (EC 3.1.1.4), no gene assigned. Closed in the default model.
- dihydrothymine [cytosol] => dihydrothymine [extracellular]. Transport of 5, 6-Dihydrothymine, Diffusion (EC 3.1.1.4), no gene assigned. Closed in the default model.
- NH4+ [cytosol] => NH4+ [mitochondria]. MAR05022, encoded by RHAG or RHBG or RHCG. Rhea 28750, 28747; MetaNetX MNXR101950. Closed in the default model.
- guanosine [mitochondria] => guanosine [cytosol]. MAR05036, encoded by SLC29A1. PMID 12838422, 12006583, 14747464, 16595656, 17187757, 17279066, 7479738. MetaNetX MNXR100433.
- guanosine [cytosol] <=> guanosine [extracellular]. MAR05037, encoded by SLC29A1 or SLC29A2. PMID 12838422, 12006583, 14747464, 16595656, 17187757, 17279066, 7479738. MetaNetX MNXR100433.
- guanosine [extracellular] + Na+ [extracellular] => guanosine [cytosol] + Na+ [cytosol]. MAR05129, encoded by SLC28A2 or SLC28A3. PMID 12856181, 10772724. MetaNetX MNXR100435. Closed in the default model.
- guanosine [cytosol] => guanosine [lysosome]. MAR07729, encoded by SLC29A3. MetaNetX MNXR100433. Closed in the default model.
- guanosine [extracellular] + 2 Na+ [extracellular] => guanosine [cytosol] + 2 Na+ [cytosol]. MAR06360, encoded by SLC28A3. PMID 12856181. MetaNetX MNXR100436. Closed in the default model.
- guanosine [extracellular] + H+ [extracellular] => guanosine [cytosol] + H+ [cytosol]. Guanosine Transport in via Proton Symport Reversible, encoded by SLC28A3. Rhea 29586, 29583; MetaNetX MNXR100434. Closed in the default model.
- Pi [cytosol] + H+ [inner mitochondria] => H+ [mitochondria] + Pi [mitochondria]. MAR05043, encoded by SLC25A3. PMID 14598172, 18406340, 2670944, 8132483. MetaNetX MNXR102872.
- mitoApo-[ACP] [cytosol] => mitoApo-[ACP] [mitochondria]. MAR05222, no gene assigned. Closed in the default model.
- STAR [mitochondria] => STAR [cytosol]. MAR05225, no gene assigned. Closed in the default model.
- STAR [cytosol] => STAR [lysosome]. MAR05224, no gene assigned. Closed in the default model.
- dTMP [cytosol] <=> dTMP [mitochondria]. MAR05304, no gene assigned. PMID 17124168. MetaNetX MNXR97806.
- propanoyl-CoA [cytosol] => propanoyl-CoA [mitochondria]. MAR05361, no gene assigned. MetaNetX MNXR103102. Closed in the default model.
- ADP [cytosol] + ATP [mitochondria] <=> ADP [mitochondria] + ATP [cytosol]. MAR06328, encoded by SLC25A5 or SLC25A4 or SLC25A6. PMID 1459, 18406340, 8132483, 14598172. Rhea 35002, 34999; KEGG R00124; MetaNetX MNXR96123.
- ATP [mitochondria] + dATP [cytosol] => ATP [cytosol] + dATP [mitochondria]. MAR06338, encoded by SLC25A19. PMID 14598172. MetaNetX MNXR97645.
- ATP [mitochondria] + dGTP [cytosol] => ATP [cytosol] + dGTP [mitochondria]. MAR06339, encoded by SLC25A19. PMID 14598172. MetaNetX MNXR97670.
- ATP [mitochondria] + dUTP [cytosol] => ATP [cytosol] + dUTP [mitochondria]. MAR06340, encoded by SLC25A19. PMID 14598172. MetaNetX MNXR97656.
- ADP [mitochondria] + dATP [cytosol] => ADP [cytosol] + dATP [mitochondria]. MAR06341, encoded by SLC25A19. PMID 14598172. MetaNetX MNXR97638.
- ADP [mitochondria] + dGTP [cytosol] => ADP [cytosol] + dGTP [mitochondria]. MAR06342, encoded by SLC25A19. PMID 14598172. MetaNetX MNXR97671.
- ADP [mitochondria] + dUTP [cytosol] => ADP [cytosol] + dUTP [mitochondria]. MAR06343, encoded by SLC25A19. PMID 14598172. MetaNetX MNXR97655.
- 3-carboxy-alpha-chromanol [cytosol] <=> 3-carboxy-alpha-chromanol [mitochondria]. MAR06438, no gene assigned.
- gamma-carboxyethyl-hydroxychroman [mitochondria] => gamma-carboxyethyl-hydroxychroman [cytosol]. MAR06454, no gene assigned.
- 13-carboxy-gamma-tocopherol [cytosol] => 13-carboxy-gamma-tocopherol [mitochondria]. MAR06469, no gene assigned.
- FAD [mitochondria] + FADH2 [cytosol] <=> FAD [cytosol] + FADH2 [mitochondria]. MAR06513, no gene assigned. MetaNetX MNXR105454.
- hydrogen-cyanide [cytosol] => hydrogen-cyanide [mitochondria]. MAR06517, no gene assigned. MetaNetX MNXR96957. Closed in the default model.
- 4-hydroxybenzoate [cytosol] <=> 4-hydroxybenzoate [mitochondria]. MAR06890, no gene assigned.
- all-trans-decaprenyl-diphosphate [cytosol] <=> all-trans-decaprenyl-diphosphate [mitochondria]. MAR06902, no gene assigned.
- H+ [cytosol] => H+ [mitochondria]. MAR07638, encoded by SLC25A14 or UCP1 or SLC25A27 or UCP3 or UCP2. MetaNetX MNXR100765. Closed in the default model.
- glyoxalate [cytosol] => glyoxalate [mitochondria]. MAR07708, no gene assigned. MetaNetX MNXR100306. Closed in the default model.
- succinyl-CoA [cytosol] + H+ [inner mitochondria] => H+ [mitochondria] + succinyl-CoA [mitochondria]. MAR07757, encoded by DBI.
- SAH [cytosol] + SAM [mitochondria] <=> SAH [mitochondria] + SAM [cytosol]. MAR07769, encoded by SLC25A26. PMID 14674884. MetaNetX MNXR95811.
- ATP [mitochondria] + dTTP [cytosol] => ATP [cytosol] + dTTP [mitochondria]. MAR07833, encoded by SLC25A19. MetaNetX MNXR97657.
- ADP [mitochondria] + dTTP [cytosol] => ADP [cytosol] + dTTP [mitochondria]. MAR07834, encoded by SLC25A19. MetaNetX MNXR97658.
- ADP [mitochondria] + dCTP [cytosol] => ADP [cytosol] + dCTP [mitochondria]. MAR07845, encoded by SLC25A19. MetaNetX MNXR97668.
- ATP [mitochondria] + dCTP [cytosol] => ATP [cytosol] + dCTP [mitochondria]. MAR07846, encoded by SLC25A19. MetaNetX MNXR97669.
- 10-formyl-THF-glu(5) [mitochondria] => 10-formyl-THF-glu(5) [cytosol]. MAR07914, no gene assigned. MetaNetX MNXR94668. Closed in the default model.
- 10-formyl-THF-glu(5) [cytosol] => 10-formyl-THF-glu(5) [lysosome]. MAR07915, no gene assigned. MetaNetX MNXR94668. Closed in the default model.
- 10-formyl-THF-glu(6) [mitochondria] => 10-formyl-THF-glu(6) [cytosol]. MAR07917, no gene assigned. MetaNetX MNXR94669. Closed in the default model.
- 10-formyl-THF-glu(6) [cytosol] => 10-formyl-THF-glu(6) [lysosome]. MAR07918, no gene assigned. MetaNetX MNXR94669. Closed in the default model.
- 10-formyl-THF-glu(7) [mitochondria] => 10-formyl-THF-glu(7) [cytosol]. MAR07923, no gene assigned. MetaNetX MNXR94670.
- 10-formyl-THF-glu(7) [cytosol] => 10-formyl-THF-glu(7) [lysosome]. MAR07924, no gene assigned. MetaNetX MNXR94670.
- vitamin D2 [cytosol] <=> vitamin D2 [mitochondria]. MAR07995, no gene assigned. MetaNetX MNXR105201.
- 25-hydroxyvitamin D2 [cytosol] <=> 25-hydroxyvitamin D2 [mitochondria]. MAR07998, no gene assigned.
- (24R)-24,25-dihydroxycalciol [mitochondria] => (24R)-24,25-dihydroxycalciol [cytosol]. MAR08000, no gene assigned. Closed in the default model.
- (24R)-24,25-dihydroxycalciol [cytosol] => (24R)-24,25-dihydroxycalciol [extracellular]. MAR08007, no gene assigned. Closed in the default model.
- 24R,25-dihyoxyvitamin D2 [mitochondria] => 24R,25-dihyoxyvitamin D2 [cytosol]. MAR08001, no gene assigned. Closed in the default model.
- 24R,25-dihyoxyvitamin D2 [cytosol] => 24R,25-dihyoxyvitamin D2 [extracellular]. MAR08002, no gene assigned. Closed in the default model.
- calcidiol [cytosol] <=> calcidiol [mitochondria]. MAR08009, no gene assigned.
- L-3-amino-isobutanoate [mitochondria] => L-3-amino-isobutanoate [cytosol]. MAR08089, encoded by ABAT.
- L-3-amino-isobutanoate [cytosol] => L-3-amino-isobutanoate [extracellular]. MAR08090, no gene assigned. MetaNetX MNXR94853. Closed in the default model.
- L-3-amino-isobutanoate [extracellular] + 2 Na+ [extracellular] => L-3-amino-isobutanoate [cytosol] + 2 Na+ [cytosol]. 3-Amino-Isobutyrate Transport, Sodium Symport, no gene assigned. PMID 21501141, 15058382, 18195088. Closed in the default model.
- H+ [extracellular] + L-3-amino-isobutanoate [extracellular] <=> H+ [cytosol] + L-3-amino-isobutanoate [cytosol]. 3-Amino-Isobutyrate Transport, Proton Symport, no gene assigned. PMID 21501141, 15058382, 18195088.
- pentaglutamyl-folate(THF) [mitochondria] => pentaglutamyl-folate(THF) [cytosol]. MAR08120, no gene assigned. MetaNetX MNXR95093. Closed in the default model.
- pentaglutamyl-folate(THF) [cytosol] => pentaglutamyl-folate(THF) [lysosome]. MAR08119, no gene assigned. MetaNetX MNXR95093. Closed in the default model.
- hexaglutamyl-folate(DHF) [mitochondria] => hexaglutamyl-folate(DHF) [cytosol]. MAR08122, no gene assigned. MetaNetX MNXR95096. Closed in the default model.
- hexaglutamyl-folate(DHF) [cytosol] => hexaglutamyl-folate(DHF) [lysosome]. MAR08121, no gene assigned. MetaNetX MNXR95096. Closed in the default model.
- hexaglutamyl-folate(THF) [mitochondria] => hexaglutamyl-folate(THF) [cytosol]. MAR08124, no gene assigned. MetaNetX MNXR95105. Closed in the default model.
- hexaglutamyl-folate(THF) [cytosol] => hexaglutamyl-folate(THF) [lysosome]. MAR08123, no gene assigned. MetaNetX MNXR95105. Closed in the default model.
- heptaglutamyl-folate(DHF) [mitochondria] => heptaglutamyl-folate(DHF) [cytosol]. MAR08126, no gene assigned. MetaNetX MNXR95109.
- heptaglutamyl-folate(DHF) [cytosol] => heptaglutamyl-folate(DHF) [lysosome]. MAR08125, no gene assigned. MetaNetX MNXR95109.
- heptaglutamyl-folate(THF) [mitochondria] => heptaglutamyl-folate(THF) [cytosol]. MAR08128, no gene assigned. MetaNetX MNXR95112.
- heptaglutamyl-folate(THF) [cytosol] => heptaglutamyl-folate(THF) [lysosome]. MAR08127, no gene assigned. MetaNetX MNXR95112.
- acetaldehyde [cytosol] => acetaldehyde [mitochondria]. MAR08356, no gene assigned. MetaNetX MNXR95212. Closed in the default model.
- O2- [cytosol] <=> O2- [mitochondria]. MAR08411, no gene assigned. MetaNetX MNXR102089.
- lactaldehyde [cytosol] => lactaldehyde [mitochondria]. MAR08505, no gene assigned. Closed in the default model.
- (R)-S-lactoylglutathione [cytosol] <=> (R)-S-lactoylglutathione [mitochondria]. MAR08510, no gene assigned.
- indole-3-acetaldehyde [cytosol] => indole-3-acetaldehyde [mitochondria]. MAR08562, no gene assigned. Closed in the default model.
- cob(II)alamin [cytosol] => cob(II)alamin [mitochondria]. MAR08614, encoded by MMAA. MetaNetX MNXR96476.
- N-acetyl-L-aspartate [mitochondria] => N-acetyl-L-aspartate [cytosol]. MAR08627, no gene assigned. MetaNetX MNXR101807. Closed in the default model.
- 3 Na+ [cytosol] + N-acetyl-L-aspartate [cytosol] => 3 Na+ [extracellular] + N-acetyl-L-aspartate [extracellular]. Transport of N-Acetyl-L-Aspartate, no gene assigned. PMID 15836629. Closed in the default model.
- corticosterone [cytosol] => corticosterone [mitochondria]. MAR08680, no gene assigned. MetaNetX MNXR96918. Closed in the default model.
- hydroxypyruvate [cytosol] => hydroxypyruvate [mitochondria]. MAR08776, no gene assigned. Closed in the default model.
- thiocyanate [mitochondria] => thiocyanate [cytosol]. MAR08848, no gene assigned. MetaNetX MNXR104749. Closed in the default model.
- thiocyanate [cytosol] <=> thiocyanate [extracellular]. MAR06514, no gene assigned.
- itaconate [cytosol] => itaconate [mitochondria]. MAR09174, no gene assigned. Closed in the default model.
- agmatine [cytosol] <=> agmatine [mitochondria]. MAR09194, no gene assigned.
- glycolate [mitochondria] <=> glycolate [cytosol]. MAR09675, no gene assigned. Rhea 29450, 29447.
- glycolate [cytosol] => glycolate [peroxisome]. MAR07705, no gene assigned. MetaNetX MNXR100333. Closed in the default model.
- glycolate [cytosol] <=> glycolate [extracellular]. Diffusion of Glycolate, no gene assigned. Rhea 29450, 29447; MetaNetX MNXR100333.
- indoleacetate [mitochondria] => indoleacetate [cytosol]. MAR09676, no gene assigned. Closed in the default model.
- indoleacetate [cytosol] <=> indoleacetate [extracellular]. Transport of Indole-3-Acetate, no gene assigned.
- L-1-pyrroline-3-hydroxy-5-carboxylate [mitochondria] => L-1-pyrroline-3-hydroxy-5-carboxylate [cytosol]. MAR09677, no gene assigned. Closed in the default model.
- 20-COOH-LTB4 [cytosol] => 20-COOH-LTB4 [peroxisome]. MAR01135, no gene assigned. Closed in the default model.
- 5-oxo-6-trans-LTB4 [cytosol] <=> 5-oxo-6-trans-LTB4 [peroxisome]. MAR01144, no gene assigned.
- 3-oxo-10(R)-hydroxy-octadeca-(6E,8E,12Z)-trienoate [cytosol] <=> 3-oxo-10(R)-hydroxy-octadeca-(6E,8E,12Z)-trienoate [peroxisome]. MAR01172, no gene assigned.
- 5-oxo-(6E)-12-epi-LTB4 [cytosol] <=> 5-oxo-(6E)-12-epi-LTB4 [peroxisome]. MAR01188, no gene assigned.
- 3-oxo-10(S)-hydroxy-octadeca-(6E,8E,12Z)-trienoate [cytosol] <=> 3-oxo-10(S)-hydroxy-octadeca-(6E,8E,12Z)-trienoate [peroxisome]. MAR01214, no gene assigned.
- 20-COOH-10,11-dihydro-LTB4 [cytosol] <=> 20-COOH-10,11-dihydro-LTB4 [peroxisome]. MAR01242, no gene assigned.
- 10,11-dihydro-LTB4-CoA [cytosol] => 10,11-dihydro-LTB4-CoA [peroxisome]. MAR01268, no gene assigned. Closed in the default model.
- 10,11-dihydro-12-epi-LTB4 [cytosol] <=> 10,11-dihydro-12-epi-LTB4 [peroxisome]. MAR01283, no gene assigned.
- (R)-mevalonate [cytosol] <=> (R)-mevalonate [peroxisome]. MAR01443, encoded by SLC16A1. PMID 17180682. MetaNetX MNXR105406.
- estrone-2,3-quinone [cytosol] <=> estrone-2,3-quinone [peroxisome]. MAR02067, no gene assigned.
- estrone-3,4-quinone [cytosol] <=> estrone-3,4-quinone [peroxisome]. MAR02082, no gene assigned.
- 17beta-estradiol-3,4-quinone [cytosol] <=> 17beta-estradiol-3,4-quinone [peroxisome]. MAR02093, no gene assigned.
- 17beta-estradiol-2,3-quinone [cytosol] <=> 17beta-estradiol-2,3-quinone [peroxisome]. MAR02104, no gene assigned.
- (6Z,9Z,12Z,15Z,18Z)-tetracosapentaenoyl-CoA [cytosol] <=> (6Z,9Z,12Z,15Z,18Z)-tetracosapentaenoyl-CoA [peroxisome]. MAR02407, encoded by ABCD1.
- (6Z,9Z,12Z,15Z,18Z,21Z)-tetracosahexaenoyl-CoA [cytosol] <=> (6Z,9Z,12Z,15Z,18Z,21Z)-tetracosahexaenoyl-CoA [peroxisome]. MAR02509, encoded by ABCD1.
- 5-oxo-EPE [cytosol] <=> 5-oxo-EPE [peroxisome]. MAR02547, no gene assigned.
- ATP [cytosol] + H2O [cytosol] + propanoyl-CoA [cytosol] => ADP [cytosol] + H+ [cytosol] + Pi [cytosol] + propanoyl-CoA [peroxisome]. MAR03008, encoded by IDH3G or PDZD4 or ABCD1 or SLC6A8 or PNCK or DUSP9 or SSR4 or SRPK3 or BCAP31 or PLXNB3 or L1CAM. PMID 18619829. MetaNetX MNXR106312. Closed in the default model.
- (13Z)-eicosenoyl-CoA [cytosol] + ATP [cytosol] + H2O [cytosol] => (13Z)-eicosenoyl-CoA [peroxisome] + ADP [cytosol] + H+ [cytosol] + Pi [cytosol]. MAR03017, encoded by IDH3G or PDZD4 or ABCD1 or SLC6A8 or PNCK or DUSP9 or SSR4 or SRPK3 or BCAP31 or PLXNB3 or L1CAM. PMID 18619829.
- tricosanoyl-CoA [cytosol] => tricosanoyl-CoA [peroxisome]. MAR03018, encoded by ABCD1. Closed in the default model.
- (15Z)-tetracosenoyl-CoA [cytosol] => (15Z)-tetracosenoyl-CoA [peroxisome]. MAR03020, encoded by ABCD1.
- 12,15,18,21-tetracosatetraenoyl-CoA [cytosol] => 12,15,18,21-tetracosatetraenoyl-CoA [peroxisome]. MAR03021, encoded by ABCD1. Closed in the default model.
- hexacosanoyl-CoA [cytosol] <=> hexacosanoyl-CoA [peroxisome]. MAR03022, encoded by ABCD1. PMID 18757502. MetaNetX MNXR124347.
- hexacosenoyl-CoA [cytosol] => hexacosenoyl-CoA [peroxisome]. MAR03023, encoded by ABCD1.
- (9Z,12Z,15Z,18Z,21Z)-tetracosapentaenoyl-CoA [cytosol] <=> (9Z,12Z,15Z,18Z,21Z)-tetracosapentaenoyl-CoA [peroxisome]. MAR03024, encoded by ABCD1.
- (9Z,12Z,15Z,18Z)-tetracosatetraenoyl-CoA [cytosol] <=> (9Z,12Z,15Z,18Z)-tetracosatetraenoyl-CoA [peroxisome]. MAR03025, encoded by ABCD1.
- AMP [peroxisome] + ATP [cytosol] => AMP [cytosol] + ATP [peroxisome]. MAR03473, encoded by SLC25A17. PMID 16756494, 9874197, 12445829, 14598172, 18406340, 9759482. MetaNetX MNXR96124.
- H2O2 [cytosol] => H2O2 [peroxisome]. MAR03947, no gene assigned. MetaNetX MNXR98640. Closed in the default model.
- isopentenyl-pPP [cytosol] <=> isopentenyl-pPP [peroxisome]. MAR03948, no gene assigned.
- hydroxypyruvate [cytosol] => hydroxypyruvate [peroxisome]. MAR04469, no gene assigned. MetaNetX MNXR100702. Closed in the default model.
- H2O [cytosol] => H2O [peroxisome]. MAR04890, no gene assigned. PMID 3888072, 4684694. Rhea 29670, 29667; MetaNetX MNXR98641. Closed in the default model.
- O2 [cytosol] <=> O2 [peroxisome]. MAR04900, no gene assigned. MetaNetX MNXR102090.
- ADP [cytosol] + ATP [peroxisome] <=> ADP [peroxisome] + ATP [cytosol]. MAR04908, encoded by NME1-NME2 or NME3 or NME4 or NME5 or NME7 or AK9 or NME6 or NME1 or NME2. PMID 1459, 18406340, 8132483, 14598172. Rhea 35002, 34999; KEGG R00124; MetaNetX MNXR96123.
- CoA [cytosol] <=> CoA [peroxisome]. MAR04915, no gene assigned. PMID 14598172. MetaNetX MNXR96815.
- CO2 [cytosol] <=> CO2 [peroxisome]. MAR04924, no gene assigned. PMID 3888072, 911815. MetaNetX MNXR96810.
- formyl-CoA [cytosol] <=> formyl-CoA [peroxisome]. MAR04945, no gene assigned. PMID 11300510, 16171773, 18288723, 3768436, 911815.
- H+ [cytosol] + Pi [cytosol] => H+ [peroxisome] + Pi [peroxisome]. MAR05344, no gene assigned. PMID 8691743. Rhea 29942, 29939; MetaNetX MNXR102871. Closed in the default model.
- PPi [cytosol] <=> PPi [peroxisome]. MAR05346, no gene assigned. PMID 3031070, 6253473. MetaNetX MNXR103112.
- propanoyl-CoA [cytosol] => propanoyl-CoA [peroxisome]. MAR05362, no gene assigned. MetaNetX MNXR103102. Closed in the default model.
- Na+ [cytosol] => Na+ [peroxisome]. MAR05453, no gene assigned. MetaNetX MNXR101804. Closed in the default model.
- acylglycerone-phosphate [cytosol] <=> acylglycerone-phosphate [peroxisome]. MAR07590, no gene assigned. MetaNetX MNXR95448.
- alkyl-glycerone-3-phosphate [cytosol] <=> alkyl-glycerone-3-phosphate [peroxisome]. MAR07596, no gene assigned. MetaNetX MNXR95616.
- glyoxalate [cytosol] => glyoxalate [peroxisome]. MAR07707, no gene assigned. MetaNetX MNXR100306. Closed in the default model.
- NAD+ [peroxisome] => NAD+ [cytosol]. MAR07771, no gene assigned. MetaNetX MNXR101881. Closed in the default model.
- NADH [cytosol] => NADH [peroxisome]. MAR07775, no gene assigned. MetaNetX MNXR101881. Closed in the default model.
- NADP+ [peroxisome] => NADP+ [cytosol]. MAR07777, no gene assigned. MetaNetX MNXR101896.
- NADPH [cytosol] => NADPH [peroxisome]. MAR07779, no gene assigned. MetaNetX MNXR101894.
- ADP [cytosol] => ADP [peroxisome]. MAR07782, no gene assigned. MetaNetX MNXR95484. Closed in the default model.
- AMP [cytosol] => AMP [peroxisome]. MAR07783, no gene assigned. MetaNetX MNXR95830. Closed in the default model.
- ATP [cytosol] => ATP [peroxisome]. MAR07785, no gene assigned. MetaNetX MNXR96140. Closed in the default model.
- FADH2 [cytosol] => FADH2 [peroxisome]. MAR07788, no gene assigned. MetaNetX MNXR99212. Closed in the default model.
- FAD [cytosol] => FAD [peroxisome]. MAR07790, no gene assigned. MetaNetX MNXR99217. Closed in the default model.
- 1-piperideine-6-carboxylate [cytosol] => 1-piperideine-6-carboxylate [peroxisome]. MAR08020, no gene assigned. MetaNetX MNXR104832. Closed in the default model.
- acetaldehyde [cytosol] <=> acetaldehyde [peroxisome]. MAR08359, no gene assigned. MetaNetX MNXR95212.
- O2- [cytosol] <=> O2- [peroxisome]. MAR08414, no gene assigned. MetaNetX MNXR102089.
- hypoxanthine [cytosol] => hypoxanthine [peroxisome]. MAR08754, no gene assigned. MetaNetX MNXR100749. Closed in the default model.
- ethanol [cytosol] <=> ethanol [peroxisome]. MAR08756, no gene assigned. Rhea 35270, 35267.
- urate [peroxisome] => urate [cytosol]. MAR08860, no gene assigned. MetaNetX MNXR105145. Closed in the default model.
- NH3 [cytosol] <=> NH3 [peroxisome]. MAR08926, no gene assigned. MetaNetX MNXR101950.
- D-arginine [cytosol] <=> D-arginine [peroxisome]. MAR09181, no gene assigned.
- OAA [peroxisome] <=> OAA [cytosol]. MAR09680, no gene assigned.
- H+ [cytosol] + OAA [cytosol] => H+ [extracellular] + OAA [extracellular]. Transport of Oxaloacetate, Proton Symport, no gene assigned. PMID 10722937. MetaNetX MNXR102100. Closed in the default model.
- acetyl-CoA [cytosol] <=> acetyl-CoA [nucleus]. MAR01090, no gene assigned. MetaNetX MNXR95223.
- H+ [cytosol] <=> H+ [nucleus]. MAR01095, no gene assigned. Rhea 34982, 34979.
- deamido-NAD [cytosol] => deamido-NAD [nucleus]. MAR04274, no gene assigned. MetaNetX MNXR97625. Closed in the default model.
- NH3 [cytosol] => NH3 [nucleus]. MAR04277, no gene assigned. MetaNetX MNXR101950. Closed in the default model.
- CMP-N-acetylneuraminate [cytosol] <=> CMP-N-acetylneuraminate [nucleus]. MAR04535, encoded by SLC35A1. MetaNetX MNXR96802.
- H2O [cytosol] <=> H2O [nucleus]. MAR04893, no gene assigned. Rhea 29670, 29667; MetaNetX MNXR98641.
- O2 [cytosol] <=> O2 [nucleus]. MAR04904, no gene assigned.
- CoA [cytosol] <=> CoA [nucleus]. MAR04916, no gene assigned. PMID 14598172.
- PPi [cytosol] => PPi [nucleus]. MAR05422, no gene assigned. MetaNetX MNXR103112. Closed in the default model.
- CTP [cytosol] <=> CTP [nucleus]. MAR05423, no gene assigned. MetaNetX MNXR96946.
- thioredoxin [cytosol] <=> thioredoxin [nucleus]. MAR06617, no gene assigned.
- oxidized thioredoxin [cytosol] <=> oxidized thioredoxin [nucleus]. MAR06619, no gene assigned.
- 5-pp-inspP5 [cytosol] => 5-pp-inspP5 [nucleus]. MAR07653, no gene assigned. MetaNetX MNXR103117. Closed in the default model.
- biocytin [cytosol] => biocytin [nucleus]. MAR07664, no gene assigned. MetaNetX MNXR96263. Closed in the default model.
- AMP [cytosol] => AMP [nucleus]. MAR07712, no gene assigned. Closed in the default model.
- H2O2 [cytosol] <=> H2O2 [nucleus]. MAR07763, no gene assigned. MetaNetX MNXR98640.
- Pi [cytosol] <=> Pi [nucleus]. MAR07764, no gene assigned. Rhea 32826, 32823; MetaNetX MNXR102871.
- SAM [cytosol] <=> SAM [nucleus]. MAR07765, no gene assigned. MetaNetX MNXR95809.
- SAH [cytosol] <=> SAH [nucleus]. MAR07767, no gene assigned. MetaNetX MNXR95626.
- NAD+ [cytosol] => NAD+ [nucleus]. MAR07773, no gene assigned. MetaNetX MNXR101900. Closed in the default model.
- ATP [cytosol] => ATP [nucleus]. MAR07786, no gene assigned. MetaNetX MNXR96140. Closed in the default model.
- GTP [cytosol] <=> GTP [nucleus]. MAR07792, no gene assigned. MetaNetX MNXR100462.
- ITP [cytosol] => ITP [nucleus]. MAR07795, no gene assigned. MetaNetX MNXR100893. Closed in the default model.
- UTP [cytosol] <=> UTP [nucleus]. MAR07796, encoded by (NUP160 and NUP133 and NUP37 and NUP98 and NUP107 and NUP43 and NUP85) or NUP50 or NUP188 or NUP93 or NUP88 or NUP155 or NUP153 or NUP214 or NUP210 or NUP42 or NUP54 or NUP58 or NUP210L or RANBP2 or NUP205 or NUP35 or NUP62CL or NUP62 or LENG9.
- dITP [cytosol] => dITP [nucleus]. MAR07855, no gene assigned. MetaNetX MNXR97482. Closed in the default model.
- dTTP [cytosol] => dTTP [nucleus]. MAR07857, no gene assigned. MetaNetX MNXR97810. Closed in the default model.
- dCTP [cytosol] <=> dCTP [nucleus]. MAR07860, no gene assigned. MetaNetX MNXR97205.
- dIDP [cytosol] => dIDP [nucleus]. MAR07877, no gene assigned. MetaNetX MNXR97458. Closed in the default model.
- [protein]-N6,N6,N6-trimethyl-L-lysine [nucleus] => [protein]-N6,N6,N6-trimethyl-L-lysine [endoplasmic reticulum]. MAR08028, no gene assigned. MetaNetX MNXR102039.
- cGMP [cytosol] => cGMP [nucleus]. MAR08082, no gene assigned. MetaNetX MNXR94849. Closed in the default model.
- O2- [cytosol] <=> O2- [nucleus]. MAR08412, no gene assigned. MetaNetX MNXR102089.
- DNA [cytosol] <=> DNA [nucleus]. MAR08639, encoded by NUP160 and TPR and NDC1 and NUP133 and NUP37 and SEH1L and NUP50 and AAAS and NUP188 and RAE1 and NUP93 and NUP88 and NUP98 and NUP107 and NUP155 and GLE1 and NUP43 and NUP153 and NUP85 and NUP214 and NUP210 and NUP42 and NUP54 and NUP58 and RANBP2 and AHCTF1 and NUP205 and SEC13 and DDX19B and NUP35 and POM121 and NUP62.
- nicotinamide D-ribonucleotide [cytosol] => nicotinamide D-ribonucleotide [nucleus]. MAR08789, no gene assigned. MetaNetX MNXR101972. Closed in the default model.
- phosphatidylinositol-4,5-bisphosphate [cytosol] => phosphatidylinositol-4,5-bisphosphate [nucleus]. MAR08837, no gene assigned. MetaNetX MNXR102332. Closed in the default model.
- 1-phosphatidyl-1D-myo-inositol-4-phosphate [cytosol] <=> 1-phosphatidyl-1D-myo-inositol-4-phosphate [nucleus]. MAR08838, no gene assigned. MetaNetX MNXR102334.
- 1D-myo-inositol-1,3,4,5,6-pentakisphosphate [cytosol] => 1D-myo-inositol-1,3,4,5,6-pentakisphosphate [nucleus]. MAR08839, no gene assigned. MetaNetX MNXR101557. Closed in the default model.
- 1D-myo-inositol-1,3,4,6-tetrakisphosphate [cytosol] => 1D-myo-inositol-1,3,4,6-tetrakisphosphate [nucleus]. MAR08840, no gene assigned. MetaNetX MNXR101559. Closed in the default model.
- 1D-myo-inositol-1,4-bisphosphate [cytosol] => 1D-myo-inositol-1,4-bisphosphate [nucleus]. MAR08841, no gene assigned. MetaNetX MNXR101569. Closed in the default model.
- inositol-1-phosphate [cytosol] => inositol-1-phosphate [nucleus]. MAR08842, no gene assigned. Closed in the default model.
- myo-inositol-hexakisphosphate [cytosol] => myo-inositol-hexakisphosphate [nucleus]. MAR08843, no gene assigned. MetaNetX MNXR101585. Closed in the default model.
- 1D-myo-inositol-bisdiphosphate-tetrakisphosphate [cytosol] => 1D-myo-inositol-bisdiphosphate-tetrakisphosphate [nucleus]. MAR08844, no gene assigned. MetaNetX MNXR101585. Closed in the default model.
- triphosphate [cytosol] <=> triphosphate [nucleus]. MAR08845, no gene assigned. MetaNetX MNXR103133.
- IDP [cytosol] => IDP [nucleus]. MAR08909, no gene assigned. MetaNetX MNXR100809. Closed in the default model.
- tetrahydrobiopterin [nucleus] <=> tetrahydrobiopterin [cytosol]. MAR09673, no gene assigned.
- tetrahydrobiopterin [cytosol] <=> tetrahydrobiopterin [extracellular]. Transport of 5,6,7,8-Tetrahydrobiopterin, no gene assigned. PMID 24870542.
- 1,2-diacylglycerol-LD-TAG pool [nucleus] => 1,2-diacylglycerol-LD-TAG pool [cytosol]. MAR09674, no gene assigned.
- 1,2-diacylglycerol-LD-TAG pool [extracellular] <=> 1,2-diacylglycerol-LD-TAG pool [cytosol]. Diacylglycerol Transport (EC 2.7.1.107), no gene assigned. MetaNetX MNXR97133.
- D-galactosyl-N-acylsphingosine [cytosol] <=> D-galactosyl-N-acylsphingosine [lysosome]. MAR00791, no gene assigned. MetaNetX MNXR100012.
- SM pool [cytosol] <=> SM pool [lysosome]. MAR00796, no gene assigned. MetaNetX MNXR104488.
- SM pool [lysosome] => SM pool [endoplasmic reticulum]. MAR05249, no gene assigned.
- sphingosine [cytosol] <=> sphingosine [lysosome]. MAR00798, no gene assigned. MetaNetX MNXR104484.
- globotriaosylceramide [cytosol] <=> globotriaosylceramide [lysosome]. MAR00802, no gene assigned. MetaNetX MNXR100012.
- GM1 [cytosol] => GM1 [lysosome]. MAR00831, no gene assigned. Closed in the default model.
- psychosine [cytosol] <=> psychosine [lysosome]. MAR00913, no gene assigned.
- PAPS [cytosol] => PAPS [lysosome]. MAR00929, no gene assigned. Closed in the default model.
- 4-hydroxy-17beta-estradiol [cytosol] => 4-hydroxy-17beta-estradiol [lysosome]. MAR02087, no gene assigned. Closed in the default model.
- 17beta-estradiol-3,4-semiquinone [cytosol] => 17beta-estradiol-3,4-semiquinone [lysosome]. MAR02090, no gene assigned. Closed in the default model.
- 17beta-estradiol-2,3-semiquinone [cytosol] <=> 17beta-estradiol-2,3-semiquinone [lysosome]. MAR02101, no gene assigned.
- chitobiose [extracellular] => chitobiose [lysosome]. MAR03987, no gene assigned. PMID 17267599. MetaNetX MNXR96669.
- H2O [cytosol] => H2O [lysosome]. MAR04887, no gene assigned. PMID 3888072, 4684694. MetaNetX MNXR98641.
- ADP [lysosome] + ATP [cytosol] => ADP [cytosol] + ATP [lysosome]. MAR04907, encoded by NME1-NME2 or NME3 or NME4 or NME5 or NME7 or AK9 or NME6 or NME1 or NME2. PMID 1459, 18406340, 8132483, 14598172. KEGG R00124.
- N-acetylglucosamine [lysosome] => N-acetylglucosamine [cytosol]. MAR04962, no gene assigned. PMID 3988731, 6706970, 7050120. MetaNetX MNXR95252.
- N-acetylglucosamine [cytosol] => N-acetylglucosamine [endoplasmic reticulum]. MAR04960, no gene assigned. PMID 3988731, 6706970, 7050120. MetaNetX MNXR95252. Closed in the default model.
- Pi [lysosome] => Pi [cytosol]. MAR05047, encoded by SLC25A19. PMID 8691743. MetaNetX MNXR102871.
- arginine [lysosome] => arginine [cytosol]. MAR05048, encoded by SLC36A1. PMID 17466261, 7718542, 10049700, 10072483, 10391915, 10574970, 11004451, 11311135, 11389679, 11557028, 11564694, 11742812, 11827462, 12117417, 12824232, 14574404, 14770310, 7690540, 9751058, 9759917, 12883891, 16288981, 1904693, 4424190, 6432599, 9868191, 15465786, 16082501.
- asparagine [lysosome] => asparagine [cytosol]. MAR05049, encoded by SLC36A1. PMID 11452978.
- aspartate [lysosome] => aspartate [cytosol]. MAR05050, encoded by SLC36A1.
- cysteine [lysosome] => cysteine [cytosol]. MAR05051, encoded by SLC36A1. PMID 911815.
- glutamine [lysosome] => glutamine [cytosol]. MAR05052, encoded by SLC36A1. PMID 11311135, 11742806, 15280038, 16785209, 9829974.
- glycine [lysosome] => glycine [cytosol]. MAR05053, encoded by SLC36A1. PMID 16171773, 911815. MetaNetX MNXR100368. Closed in the default model.
- histidine [lysosome] => histidine [cytosol]. MAR05054, encoded by SLC36A1. PMID 14770310, 11004451, 15465786, 16082501, 17466261, 7718542, 10049700, 10072483, 10391915, 10574970, 11311135, 11389679, 11557028, 11564694, 11742812, 11827462, 12117417, 12824232, 14574404, 7690540, 9751058, 9759917, 12883891, 16288981, 1904693, 4424190, 6432599, 9868191. MetaNetX MNXR100649. Closed in the default model.
- leucine [lysosome] => leucine [cytosol]. MAR05055, encoded by SLC36A1. PMID 911815, 12930836, 16288981.
- lysine [lysosome] => lysine [cytosol]. MAR05056, encoded by SLC36A1. PMID 17466261, 7718542, 10049700, 10072483, 10391915, 10574970, 11004451, 11311135, 11389679, 11557028, 11564694, 11742812, 11827462, 12117417, 12824232, 14574404, 14770310, 7690540, 9751058, 9759917, 12883891, 16288981, 1904693, 4424190, 6432599, 9868191, 15465786, 16082501.
- methionine [lysosome] => methionine [cytosol]. MAR05057, encoded by SLC36A1. PMID 12930836, 16288981, 911815, 10049700, 10574970, 11389679, 11557028, 11564694, 12824232, 14574404.
- phenylalanine [lysosome] => phenylalanine [cytosol]. MAR05058, encoded by SLC36A1. PMID 10049700, 10574970, 11389679, 11557028, 11564694, 12824232, 14574404.
- proline [lysosome] => proline [cytosol]. MAR05059, encoded by SLC36A1. PMID 11004451, 911815. MetaNetX MNXR103211. Closed in the default model.
- serine [lysosome] => serine [cytosol]. MAR05060, encoded by SLC36A1. PMID 11004451, 911815.
- tryptophan [lysosome] => tryptophan [cytosol]. MAR05061, encoded by SLC36A1.
- tyrosine [lysosome] => tyrosine [cytosol]. MAR05062, encoded by OCA2 or SLC36A1. PMID 12930836, 16288981, 911815, 10049700, 10574970, 11389679, 11557028, 11564694, 12824232, 14574404.
- valine [lysosome] => valine [cytosol]. MAR05063, encoded by SLC36A1.
- alanine [lysosome] => alanine [cytosol]. MAR05064, encoded by SLC36A1. PMID 4684694, 911815. MetaNetX MNXR95704. Closed in the default model.
- isoleucine [lysosome] => isoleucine [cytosol]. MAR05065, encoded by SLC36A1. PMID 11004451, 11078698, 11311135, 11742806, 16785209, 911815.
- threonine [lysosome] => threonine [cytosol]. MAR05066, encoded by SLC36A1. PMID 911815.
- glutamate [lysosome] => glutamate [cytosol]. MAR05067, encoded by SLC36A1. MetaNetX MNXR100301.